AGORA2 Enterococcus faecium UC7251: Aminosugar metabolism
Organism: Enterococcus faecium UC7251
16 reactions and 24 genes.

reaction | equation | compartment | EC | gene rule | PMID
ACGAMK: N-Acetylglucosamine Kinase | N-acetyl-D-glucosamine + ATP => N-acetyl-D-glucosamine 6-phosphate(2-) + ADP + H+ | cytosol | 2.7.1.59 | - | -
ACGAMPM: Phosphoacetylglucosamine Mutase | N-acetyl-D-glucosamine 6-phosphate(2-) <=> N-Acetyl-D-glucosamine 1-phosphate | cytosol | 5.4.2.3 | L234_RS03715 or deoB | -
UAGDP: UDP-N-Acetylglucosamine Diphosphorylase | N-Acetyl-D-glucosamine 1-phosphate + H+ + UTP => Diphosphate + UDP-N-acetyl-alpha-D-glucosamine(2-) | cytosol | 2.7.7.23 | 1328870.3.2386_5_4.peg | -
UAG2E: UDP-N-acetylglucosamine 2-epimerase | UDP-N-acetyl-alpha-D-glucosamine(2-) <=> UDP-N-acetyl-D-mannosamine | cytosol | 5.1.3.14 | L234_RS13080 or WP_038811924.1 | -
UACMAMAT: beta-1,4-N-acetylmannosaminyltransferase | UDP-N-acetyl-D-mannosamine + Undecaprenyl diphospho N-acetyl-glucosamine <=> N-Acetyl-beta-D-mannosaminyl-1,4-N-acetyl-D- glucosaminyldiphosphoundecaprenol + H+ + UDP | cytosol | 2.4.1.187 | - | -
UAG2EMA: UDP-N-acetyl-D-glucosamine 2-epimerase (Hydrolysis) | H2O + UDP-N-acetyl-alpha-D-glucosamine(2-) <=> N-acetyl-D-mannosamine + H+ + UDP | cytosol | 3.2.1.183, 5.1.3.14, 5.1.3.7 | L234_RS13080 or WP_038811924.1 | -
ACNAMS: N-acetylneuraminate synthase | N-acetyl-D-mannosamine + H2O + Phosphoenolpyruvate => N-acetylneuraminate + phosphate | cytosol | 2.5.1.56, 4.1.3.19 | metK | -
AMANK: N-Acetyl-D-Mannosamine Kinase | N-acetyl-D-mannosamine + ATP => N-acetyl-D-mannosamine 6-phosphate(2-) + ADP + H+ | cytosol | 2.7.1.60 | L234_RS12665 or L234_RS00415 or WP_002299423.1 | -
ACNAM9PL: N-Acetylneuraminate 9-Phosphate Pyruvate-Lyase (Pyruvate-Phosphorylating) | N-acetyl-D-mannosamine 6-phosphate(2-) + H2O + Phosphoenolpyruvate => N-Acetylneuraminate 9-phosphate + phosphate | cytosol | 2.5.1.57 | metK | -
AMANAPEr: N-acetylmannosamine 6-phosphate epimerase | N-acetyl-D-mannosamine 6-phosphate(2-) <=> N-acetyl-D-glucosamine 6-phosphate(2-) | cytosol | 5.1.3.9 | L234_RS09950 or L234_RS10795 or WP_002300882.1 | -
AGDC: N-Acetylglucosamine-6-Phosphate Deacetylase | N-acetyl-D-glucosamine 6-phosphate(2-) + H2O => Acetate + D-Glucosamine 6-phosphate | cytosol | 3.5.1.25 | nagA or L234_RS04590 | -
G6PDA: Glucosamine-6-Phosphate Deaminase | D-Glucosamine 6-phosphate + H2O => D-Fructose 6-phosphate + Ammonium | cytosol | 3.5.99.6 | L234_RS01145 or nagB | -
GF6PTA: Glutamine-Fructose-6-Phosphate Transaminase | D-Fructose 6-phosphate + L-glutamine => D-Glucosamine 6-phosphate + L-glutamate | cytosol | 2.6.1.16 | 1328870.3.1977.peg | -
UAG4E: UDP-N-Acetylglucosamine 4-Epimerase | UDP-N-acetyl-alpha-D-glucosamine(2-) <=> UDP-N-acetyl-D-galactosamine(2-) | cytosol | 5.1.3.7 | L234_RS02730 or L234_RS00715 or WP_002289187.1 | -
UAGCVT_r: UDP-N-acetylglucosamine 1-carboxyvinyltransferase (EC 2.5.1.7) | Phosphoenolpyruvate + UDP-N-acetyl-alpha-D-glucosamine(2-) <=> phosphate + UDP-N-acetyl-3-O-(1-carboxyvinyl)-D-glucosamine | cytosol | 2.5.1.7 | WP_038810912.1 or L234_RS12645 or WP_002289003.1 or L234_RS01765 | -
G4E: UDPglucosamine 4-epimerase | UDP-glucosamine <=> UDP-galactosamine | cytosol | - | L234_RS02730 or L234_RS00715 or WP_002289187.1 | -